Nitrogen metabolism in an organism or community that the file does not name
Subsystem of SRR9219937.asm1 (Gibbons-Lab/2021_microbiome_course_data), a genome-scale metabolic model of an organism or community that the file does not name. It holds 27 reactions and 35 genes.
The model file names no subsystems; reactions are grouped by the subsystem or pathway that their identifiers have in BiGG, VMH, KEGG or MetaCyc, so a group may be only a fragment of its pathway.

- Dopamine + H2O + O2 => 3,4-Dihydroxyphenylacetaldehyde + Hydrogen peroxide + Ammonium in the periplasm. 4-(2-Aminoethyl)-1,2-benzenediol:oxygen oxidoreductase(deaminating)(flavin-containing) (EC 1.4.3.21, 1.4.3.4, 1.4.9.2, 1.4.99.4), encoded by k141_207_17.
- Allantoin + H2O => Allantoate + H+ in the cytosol. Allantoinase (EC 3.5.2.5), encoded by k141_194_10 or k141_41_14.
- Allantoate + H2O + 2 H+ => CO2 + Ammonium + S-ureidoglycine in the cytosol. Allantoate amidinohydrolase, encoded by k141_41_18.
- H2O + S-ureidoglycine => Ammonium + (-)-Ureidoglycolate in the cytosol. Ureidoglycine aminohydrolase, encoded by k141_41_17.
- H2O + 2 H+ + (-)-Ureidoglycolate => CO2 + Glyoxylate + 2 Ammonium in the cytosol. Ureidoglycolate hydrolase (EC 3.5.1.116, 3.5.3.19), encoded by k141_41_8.
- ATP + CO2 + Ammonium <=> ADP + Carbamoyl phosphate + 2 H+ in the cytosol. Carbamate kinase (EC 2.7.2.2), encoded by k141_194_11 or k141_41_23 or k141_59_164.
- Cyanate + 3 H+ + Bicarbonate => 2 CO2 + Ammonium in the cytosol. Cyanate aminohydrolase (EC 4.2.1.104), encoded by k141_59_148.
- CO2 + H2O <=> Carbonic acid in the cytosol. Carboxylic acid dissociation, encoded by k141_59_149.
- H+ + NADH + 2 Nitric oxide => H2O + Nitrous oxide + NAD+ in the cytosol. NADH:flavorubredoxin oxidoreductase (EC 1.7.1.14), encoded by k141_230_50 and k141_230_51.
- Nitrate [periplasm] + Ubiquinol-8 [cytosol] => H2O [periplasm] + Nitrite [periplasm] + Ubiquinone-8 [cytosol]. Nitrate reductase (Ubiquinol-8), encoded by (k141_118_102 and k141_118_103 and k141_118_106) or (k141_118_102 and k141_118_103 and k141_118_104 and k141_118_105 and k141_118_106).
- 2 H+ [periplasm] + Nitrite [periplasm] + 3 Ubiquinol-8 [cytosol] => 2 H2O [periplasm] + Ammonium [periplasm] + 3 Ubiquinone-8 [cytosol]. Nitrite Reductase (Ubiquinole-8, periplasm), encoded by (k141_216_50 and k141_216_51 and k141_216_53) or (k141_216_50 and k141_216_51 and k141_216_52 and k141_216_53).
- 2 H+ [periplasm] + 3 Menaquinol 8 [cytosol] + Nitrite [periplasm] => 2 H2O [periplasm] + 3 Menaquinone 8 [cytosol] + Ammonium [periplasm]. Nitrite Reductase (Menaquinole-8, periplasm), encoded by (k141_216_50 and k141_216_51 and k141_216_53) or (k141_216_50 and k141_216_51 and k141_216_52 and k141_216_53).
- Menaquinol 8 [cytosol] + Nitrate [periplasm] => H2O [periplasm] + Menaquinone 8 [cytosol] + Nitrite [periplasm]. Nitrate reductase (Menaquinol-8) (periplasm) (EC 1.7.99.4), encoded by (k141_118_102 and k141_118_103 and k141_118_106) or (k141_118_102 and k141_118_103 and k141_118_106 and k141_118_107).
- NADH + 2 Nitric oxide + 2 O2 => H+ + NAD+ + 2 Nitrate in the cytosol. Nitric oxide dioxygenase (EC 1.14.12.17), encoded by k141_200_4.
- 2 Reduced ferredoxin + 2 H+ + Nitrate => 2 Oxidized ferredoxin + H2O + Nitrite in the cytosol. Ferredoxin-nitrate reductase (EC 1.7.7.2), encoded by k141_136_21.
- 5 H+ + 3 NADPH + Nitrite => 2 H2O + 3 NADP+ + Ammonium in the cytosol. Nitrite Reductase (NADPH) (EC 1.7.1.4), encoded by k141_53_62.
- 4 H+ + 3 NADH + Nitrite => H2O + 3 NAD+ + Ammonium hydroxide in the cytosol. Nitrite reductase (NADH), encoded by k141_53_62.
- 4 H+ + 3 NADPH + Nitrite => H2O + 3 NADP+ + Ammonium hydroxide in the cytosol. Nitrite reductase (NADPH) (EC 1.7.1.4), encoded by k141_53_62.
- H+ + NADH + Nitrate => H2O + NAD+ + Nitrite in the cytosol. Nitrate reductase (NADH) (EC 1.7.1.1, 1.7.1.2), encoded by k141_217_88 or k141_94_25.
- 2 Ferrocytochrome C [cytosol] + 4 H+ [cytosol] + Nitrate [cytosol] => 2 Ferricytochrome c [cytosol] + H2O [cytosol] + 2 H+ [periplasm] + Nitrite [cytosol]. Nitrate reductase (Cytochrome c) periplasmic, encoded by (k141_135_11 and k141_135_12) or (k141_135_11 and k141_135_12 and k141_135_14).
- NADPH + 2 Nitric oxide + 2 O2 => H+ + NADP+ + 2 Nitrate in the cytosol. Nitric oxide dioxygenase (EC 1.14.12.17), encoded by k141_200_4.
- H2O + O2 + Phenethylamine => Hydrogen peroxide + Ammonium + Phenylacetaldehyde in the periplasm. Phenethylamine oxidase (EC 1.4.3.21, 1.4.3.22, 1.4.3.4, 1.4.3.6), encoded by k141_207_17.
- H2O + O2 + Tyramine => 4-Hydroxyphenylacetaldehyde + Hydrogen peroxide + Ammonium in the periplasm. Tyramine:oxygen oxidoreductase(deaminating)(flavin-containing) (periplasm) (EC 1.4.3.21, 1.4.3.22, 1.4.3.4, 1.4.9.2, 1.4.99.4), encoded by k141_207_17.
- ATP + Bicarbonate + Urea <=> ADP + Allophanate + H+ + Phosphate in the cytosol. Urea carboxylase (EC 6.3.4.6), encoded by k141_77_8.
- Allophanate + H2O + 3 H+ => 2 CO2 + 2 Ammonium in the cytosol. Allophanate hydrolase (EC 3.5.1.54), encoded by k141_77_7 or k141_77_8 or (k141_77_7 and k141_77_8).
- L-Glutamate + H2O + NAD+ <=> 2-Oxoglutarate + 2 H+ + NADH + Ammonia in the cytosol. Glutamate dehydrogenase (NAD) (EC 1.4.1.2, 1.4.1.3, 1.4.1.4), encoded by k141_180_36.
- 2-Oxoglutarate + 2 Reduced ferredoxin + L-Glutamine + 2 H+ => 2 Oxidized ferredoxin + 2 L-Glutamate in the cytosol. L-glutamate ferredoxin oxidoreductase (EC 1.4.7.1), encoded by k141_141_140.

Genes: k141_207_17, k141_41_18, k141_194_10, k141_41_14, k141_77_7, k141_77_8, k141_194_11, k141_41_23, k141_59_164, k141_59_148, k141_180_36, k141_141_140, k141_59_149, k141_136_21, k141_230_50, k141_230_51, k141_217_88, k141_94_25, k141_118_102, k141_118_103, k141_118_106, k141_118_104, k141_118_105, k141_118_107, k141_135_11, k141_135_12, k141_135_14, k141_200_4, k141_53_62, k141_216_50, k141_216_51, k141_216_53, k141_216_52, k141_41_17, k141_41_8